Glycerophospholipid metabolism in Enterococcus faecalis str Symbioflor 1 (part 1 of 2)
Subsystem of AGORA2 Enterococcus faecalis str Symbioflor 1, a genome-scale metabolic model of Enterococcus faecalis str Symbioflor 1, version 2.01. It holds 177 reactions and 62 genes.

- 1-Alkyl-2-acetyl-sn-glycerol + H2O ⇌ 1-Alkyl-sn-glycerol + Acetate + H+ in the cytosol. 2-Acetyl-1-alkyl-sn-glycerol acetylhydrolase, encoded by WP_002357369.1.
- 14-methyl-hexa-decanoyl-ACP + CoA ⇌ acyl carrier protein + fa12coa,Anteiso-C17:0 CoA Anteisoheptadecanoyl-CoA in the cytosol. 14-methyl-hexa-decanoyl-ACP[acyl-carrier-protein] transferase (EC 2.3.1.180), encoded by EFS1_RS11730 or WP_002356280.1. MetaNetX MNXR53361.
- 2-methylbutanoyl-CoA(4-) + acyl carrier protein ⇌ 2-methylbutanoyl-ACP,2-methylbutyryl-ACP + CoA in the cytosol. 2-methylbutanoyl-CoA[acyl-carrier-protein] transferase (EC 2.3.1.180), encoded by EFS1_RS11730 or WP_002356280.1. MetaNetX MNXR53357.
- 12-methyl-tetra-decanoyl-ACP + CoA ⇌ acyl carrier protein + fa4coa,Anteiso-C15:0 CoA Anteisopentadecanoyl-CoA in the cytosol. 12-methyl-tetra-decanoyl-ACP[acyl-carrier-protein] transferase (EC 2.3.1.180), encoded by WP_002356280.1 or EFS1_RS11730. MetaNetX MNXR53360.
- acyl carrier protein + isobutyryl-CoA(4-) ⇌ 2-methylpropionyl-ACP,isobutyryl-ACP + CoA in the cytosol. 2-methylpropionyl-CoA[acyl-carrier-protein] transferase (EC 2.3.1.180), encoded by EFS1_RS11730 or WP_002356280.1. MetaNetX MNXR53359.
- 14-methyl-pentadecanoyl-ACP + CoA ⇌ acyl carrier protein + fa6coa,Iso-C16:0 CoA Isohexadecanoyl-CoA in the cytosol. 14-methyl-pentadecanoyl-ACP[acyl-carrier-protein] transferase (EC 2.3.1.180), encoded by EFS1_RS11730 or WP_002356280.1. MetaNetX MNXR53365.
- 15-methyl-hexa-decanoyl-ACP + CoA ⇌ acyl carrier protein + fa11coa, Iso-C17:0 CoA Isoheptadecanoyl-CoA in the cytosol. 15-methyl-hexa-decanoyl-ACP[acyl-carrier-protein] transferase (EC 2.3.1.180), encoded by EFS1_RS11730 or WP_002356280.1. MetaNetX MNXR53363.
- 13-methyl-tetra-decanoyl-ACP + CoA ⇌ acyl carrier protein + fa3coa,Iso-C15:0 CoA Isopentadecanoyl-CoA in the cytosol. 13-methyl-tetra-decanoyl-ACP[acyl-carrier-protein] transferase (EC 2.3.1.180), encoded by EFS1_RS11730 or WP_002356280.1. MetaNetX MNXR53362.
- 12-methyl-tridecanoyl-ACP + CoA ⇌ acyl carrier protein + fa1coa,Iso-C14:0 CoA Isotetradecanoyl-CoA in the cytosol. 12-methyl-tridecanoyl-ACP[acyl-carrier-protein] transferase (EC 2.3.1.180), encoded by WP_002356280.1 or EFS1_RS11730. MetaNetX MNXR53364.
- acyl carrier protein + Isovaleryl-CoA ⇌ 3-methylbutanoyl-ACP,isovaleryl-ACP + CoA in the cytosol. 3-methylbutanoyl-CoA[acyl-carrier-protein] transferase (EC 2.3.1.180), encoded by EFS1_RS11730 or WP_002356280.1. MetaNetX MNXR53358.
- CoA + Palmitoyl-ACP (n-C16:0ACP) ⇌ acyl carrier protein + Palmitoyl-CoA (n-C16:0CoA) in the cytosol. hexadecanoyl-ACP[acyl-carrier-protein] transferase (EC 2.3.1.180), encoded by EFS1_RS11730 or WP_002356280.1. MetaNetX MNXR78083.
- CoA + Octadecanoyl-ACP (n-C18:0ACP) ⇌ acyl carrier protein + Stearoyl-CoA (n-C18:0CoA) in the cytosol. stearyl-ACP[acyl-carrier-protein] transferase (EC 2.3.1.180), encoded by EFS1_RS11730 or WP_002356280.1. MetaNetX MNXR53368.
- CoA + Myristoyl-ACP (n-C14:0ACP) ⇌ acyl carrier protein + Tetradecanoyl-CoA (n-C14:0CoA) in the cytosol. tetradecanoyl-ACP[acyl-carrier-protein] transferase (EC 2.3.1.180), encoded by EFS1_RS11730 or WP_002356280.1. MetaNetX MNXR53366.
- 1-tetradecanoyl-sn-glycerol 3-phosphate + Tetradecanoyl-CoA (n-C14:0CoA) → CoA + 1,2-ditetradecanoyl-sn-glycerol 3-phosphate in the cytosol. myristoyl-1-acylglycerol-3-phosphate O-acyltransferase (EC 2.3.1.51), encoded by WP_002356461.1 or EFS1_RS11080. MetaNetX MNXR94333.
- CTP + H+ + 1,2-ditetradecanoyl-sn-glycerol 3-phosphate → CDP-1,2-ditetradecanoylglycerol + Diphosphate in the cytosol. CDP-diacylglycerol synthetase (n-C14:0) (EC 2.7.7.41), encoded by WP_002359680.1 or EFS1_RS10305. MetaNetX MNXR82152.
- CDP-1,2-ditetradecanoylglycerol + Glycerol 3-phosphate → CMP + H+ + Phosphatidylglycerophosphate (ditetradecanoyl, n-C14:0) in the cytosol. Phosphatidylglycerol synthase (n-C14:0) (EC 2.7.8.5), encoded by EFS1_RS13205 or WP_002365382.1. MetaNetX MNXR69693.
- H2O + Phosphatidylglycerophosphate (ditetradecanoyl, n-C14:0) → Phosphatidylglycerol (ditetradecanoyl, n-C14:0) + phosphate in the cytosol. phosphatidylglycerol phosphate phosphatase (n-C14:0) (EC 3.1.3.27), encoded by WP_002355457.1. MetaNetX MNXR94243.
- 2 Phosphatidylglycerol (ditetradecanoyl, n-C14:0) ⇌ cardiolipin (tetratetradecanoyl, n-C14:0) + Glycerol in the cytosol. myristoyl-cardiolipin synthase (EC 2.7.8.-), encoded by EFS1_RS07090 or EFS1_RS02515. MetaNetX MNXR94338.
- 2 Phosphatidylglycerol (dihexadecanoyl, n-C16:0) ⇌ cardiolipin (tetrahexadecanoyl, n-C16:0) + Glycerol in the cytosol. palmitoyl-cardiolipin synthase (EC 2.7.8.-), encoded by EFS1_RS07090 or EFS1_RS02515. MetaNetX MNXR80553.
- 2 Phosphatidylglycerol (dioctadecanoyl, n-C18:0) ⇌ cardiolipin (tetraoctadecanoyl, n-C18:0) + Glycerol in the cytosol. stearoyl-cardiolipin synthase (EC 2.7.8.-), encoded by EFS1_RS02515 or EFS1_RS07090. MetaNetX MNXR80555.
- 2 Phosphatidylglycerol (12-methyl-tetradecanoyl, anteiso-C15) ⇌ cardiolipin (12-methyl-tetradecanoyl, anteiso-C15) + Glycerol in the cytosol. anteisopentadecanoyl-cardiolipin synthase (EC 2.7.8.-), encoded by EFS1_RS02515 or EFS1_RS07090. MetaNetX MNXR80560.
- 2 Phosphatidylglycerol (14-methyl-hexadecanoyl, anteiso-C17) ⇌ cardiolipin (14-methyl-hexadecanoyl, anteiso-C17) + Glycerol in the cytosol. anteisoheptadecanoyl-cardiolipin synthase (EC 2.7.8.-), encoded by EFS1_RS07090 or EFS1_RS02515. MetaNetX MNXR80557.
- 2 Phosphatidylglycerol (12-methyltridecanoyl, iso-C14) ⇌ cardiolipin (12-methyl-tridecanoyl, iso-C14) + Glycerol in the cytosol. isotetradecanoyl-cardiolipin synthase (EC 2.7.8.-), encoded by EFS1_RS02515 or EFS1_RS07090. MetaNetX MNXR80558.
- 2 Phosphatidylglycerol (13-methyltetradecanoyl, iso-C15) ⇌ cardiolipin (13-methyl-tetradecanoyl, iso-C15) + Glycerol in the cytosol. isopentadecanoyl-cardiolipin synthase (EC 2.7.8.-), encoded by EFS1_RS02515 or EFS1_RS07090. MetaNetX MNXR80559.
- 2 Phosphatidylglycerol (14-methylpentadecanoyl, iso-C16) ⇌ cardiolipin (14-methyl-pentadecanoyl, iso-C16) + Glycerol in the cytosol. isohexadecanoyl-cardiolipin synthase (EC 2.7.8.-), encoded by EFS1_RS07090 or EFS1_RS02515. MetaNetX MNXR80561.
- 2 Phosphatidylglycerol (15-methyl-hexadecanoyl, iso-C17) ⇌ cardiolipin (15-methyl-hexadecanoyl, iso-C17) + Glycerol in the cytosol. isoheptadecanoyl-cardiolipin synthase (EC 2.7.8.-), encoded by EFS1_RS07090 or EFS1_RS02515. MetaNetX MNXR80556.
- Glycerol + NAD+ → glycerone + H+ + NADH in the cytosol. Glycerol dehydrogenase (EC 1.1.1.6), encoded by (EFS1_RS06135 or EFS1_RS13175 or WP_002363858.1 or EFS1_RS03725 or WP_002379176.1) or (EFS1_RS06135 or EFS1_RS13175 or WP_002363858.1 or EFS1_RS03725 or WP_002379176.1). MetaNetX MNXR69172.
- ATP + Glycerol → ADP + Glycerol 3-phosphate + H+ in the cytosol. Glycerol Kinase (EC 2.7.1.30), encoded by WP_002357138.1 or EFS1_RS08515. Rhea 21647; KEGG R00847; MetaNetX MNXR100348.
- Dodecanoyl-ACP (n-C12:0ACP) + Glycerol 3-phosphate → 1-acyl-sn-glycerol 3-phosphate(2-) + acyl carrier protein in the cytosol. glycerol-3-phosphate acyltransferase (C12:0) (EC 2.3.1.15), encoded by WP_002360243.1 or (EFS1_RS13015 and EFS1_RS07245). MetaNetX MNXR55513.
- 1-acyl-sn-glycerol 3-phosphate(2-) + Dodecanoyl-ACP (n-C12:0ACP) → acyl carrier protein + 1,2-didodecanoyl-sn-glycerol 3-phosphate in the cytosol. 1-tetradecanoyl-sn-glycerol 3-phosphate O-acyltransferase (n-C12:0) (EC 2.3.1.51), encoded by EFS1_RS11080 or WP_002356461.1. MetaNetX MNXR68311.
- CTP + H+ + 1,2-didodecanoyl-sn-glycerol 3-phosphate → CDP-1,2-didodecanoylglycerol + Diphosphate in the cytosol. CDP-diacylglycerol synthetase (n-C12:0) (EC 2.7.7.41), encoded by WP_002359680.1 or EFS1_RS10305. MetaNetX MNXR68647.
- CDP-1,2-didodecanoylglycerol + Glycerol 3-phosphate → CMP + H+ + Phosphatidylglycerophosphate (didodecanoyl, n-C12:0) in the cytosol. Phosphatidylglycerol synthase (n-C12:0) (EC 2.7.8.5), encoded by WP_002365382.1 or EFS1_RS13205. MetaNetX MNXR69692.
- H2O + Phosphatidylglycerophosphate (didodecanoyl, n-C12:0) → Phosphatidylglycerol (didodecanoyl, n-C12:0) + phosphate in the cytosol. phosphatidylglycerol phosphate phosphatase (n-C14:0) (EC 3.1.3.27), encoded by WP_002355457.1. MetaNetX MNXR69680.
- 1-acyl-sn-glycerol 3-phosphate(2-) + H2O → laurate + Glycerol 3-phosphate + H+ in the cytosol. Lysophospholipase L1 (2-acylglycerophosphotidate, n-C12:0) (EC 3.1.1.5), encoded by WP_002389382.1 or EFS1_RS00480 or EFS1_RS02260. MetaNetX MNXR3269.
- Glycerol 3-phosphate + Myristoyl-ACP (n-C14:0ACP) → 1-tetradecanoyl-sn-glycerol 3-phosphate + acyl carrier protein in the cytosol. glycerol-3-phosphate acyltransferase (C14:0) (EC 2.3.1.15), encoded by WP_002360243.1 or (EFS1_RS13015 and EFS1_RS07245). MetaNetX MNXR69065.
- 1-tetradecanoyl-sn-glycerol 3-phosphate + Myristoyl-ACP (n-C14:0ACP) → acyl carrier protein + 1,2-ditetradecanoyl-sn-glycerol 3-phosphate in the cytosol. 1-tetradecanoyl-sn-glycerol 3-phosphate O-acyltransferase (n-C14:0) (EC 2.3.1.51), encoded by EFS1_RS11080 or WP_002356461.1. MetaNetX MNXR81582.
- 1-tetradecanoyl-sn-glycerol 3-phosphate + H2O → Glycerol 3-phosphate + H+ + tetradecanoate (n-C14:0) in the cytosol. Lysophospholipase L1 (2-acylglycerophosphotidate, n-C14:0) (EC 3.1.1.5), encoded by EFS1_RS02260 or EFS1_RS00480 or WP_002389382.1. MetaNetX MNXR3270.
- Glycerol 3-phosphate + cis-tetradec-7-enoyl-[acyl-carrier protein] (n-C14:1) → 1-tetradec-7-enoyl-sn-glycerol 3-phosphate + acyl carrier protein in the cytosol. glycerol-3-phosphate acyltransferase (C14:1) (EC 2.3.1.15), encoded by WP_002360243.1 or (EFS1_RS13015 and EFS1_RS07245). MetaNetX MNXR69066.
- 1-tetradec-7-enoyl-sn-glycerol 3-phosphate + cis-tetradec-7-enoyl-[acyl-carrier protein] (n-C14:1) → acyl carrier protein + 1,2-ditetradec-7-enoyl-sn-glycerol 3-phosphate in the cytosol. 1-tetradec-7-enoyl-sn-glycerol 3-phosphate O-acyltransferase (n-C14:1) (EC 2.3.1.51), encoded by EFS1_RS11080 or WP_002356461.1. MetaNetX MNXR68313.
- CTP + H+ + 1,2-ditetradec-7-enoyl-sn-glycerol 3-phosphate → CDP-1,2-ditetradec-7-enoylglycerol + Diphosphate in the cytosol. CDP-diacylglycerol synthetase (n-C14:1) (EC 2.7.7.41), encoded by EFS1_RS10305 or WP_002359680.1. MetaNetX MNXR68649.
- CDP-1,2-ditetradec-7-enoylglycerol + Glycerol 3-phosphate → CMP + H+ + Phosphatidylglycerophosphate (ditetradec-7-enoyl, n-C14:1) in the cytosol. Phosphatidylglycerol synthase (n-C14:1) (EC 2.7.8.5), encoded by WP_002365382.1 or EFS1_RS13205. MetaNetX MNXR69694.
- H2O + Phosphatidylglycerophosphate (ditetradec-7-enoyl, n-C14:1) → Phosphatidylglycerol (ditetradec-7-enoyl, n-C14:1) + phosphate in the cytosol. phosphatidylglycerol phosphate phosphatase (n-C14:1) (EC 3.1.3.27), encoded by WP_002355457.1. MetaNetX MNXR94244.
- 1-tetradec-7-enoyl-sn-glycerol 3-phosphate + H2O → Glycerol 3-phosphate + H+ + tetradecenoate (n-C14:1) in the cytosol. Lysophospholipase L1 (2-acylglycerophosphotidate, n-C14:1) (EC 3.1.1.5), encoded by EFS1_RS02260 or WP_002389382.1 or EFS1_RS00480. MetaNetX MNXR69333.
- Glycerol 3-phosphate + Palmitoyl-ACP (n-C16:0ACP) → 1-hexadecanoyl-sn-glycerol 3-phosphate + acyl carrier protein in the cytosol. glycerol-3-phosphate acyltransferase (C16:0) (EC 2.3.1.15), encoded by WP_002360243.1 or (EFS1_RS07245 and EFS1_RS13015). MetaNetX MNXR69067.
- 1-hexadecanoyl-sn-glycerol 3-phosphate + Palmitoyl-CoA (n-C16:0CoA) → CoA + 1,2-dihexadecanoyl-sn-glycerol 3-phosphate in the cytosol. palmitoyl-1-acylglycerol-3-phosphate O-acyltransferase (EC 2.3.1.51), encoded by EFS1_RS11080 or WP_002356461.1. MetaNetX MNXR94332.
- CTP + H+ + 1,2-dihexadecanoyl-sn-glycerol 3-phosphate → CDP-1,2-dihexadecanoylglycerol + Diphosphate in the cytosol. CDP-diacylglycerol synthetase (n-C16:0) (EC 2.7.7.41), encoded by EFS1_RS10305 or WP_002359680.1. MetaNetX MNXR82153.
- CDP-1,2-dihexadecanoylglycerol + Glycerol 3-phosphate → CMP + H+ + Phosphatidylglycerophosphate (dihexadecanoyl, n-C16:0) in the cytosol. Phosphatidylglycerol synthase (n-C16:0) (EC 2.7.8.5), encoded by EFS1_RS13205 or WP_002365382.1. MetaNetX MNXR69695.
- H2O + Phosphatidylglycerophosphate (dihexadecanoyl, n-C16:0) → Phosphatidylglycerol (dihexadecanoyl, n-C16:0) + phosphate in the cytosol. phosphatidylglycerol phosphate phosphatase (n-C16:0) (EC 3.1.3.27), encoded by WP_002355457.1. MetaNetX MNXR69683.
- 1-hexadecanoyl-sn-glycerol 3-phosphate + Palmitoyl-ACP (n-C16:0ACP) → acyl carrier protein + 1,2-dihexadecanoyl-sn-glycerol 3-phosphate in the cytosol. 1-hexadecanoyl-sn-glycerol 3-phosphate O-acyltransferase (n-C16:0) (EC 2.3.1.51), encoded by EFS1_RS11080 or WP_002356461.1. MetaNetX MNXR81583.
- 1-hexadecanoyl-sn-glycerol 3-phosphate + H2O → Glycerol 3-phosphate + H+ + Hexadecanoate (n-C16:0) in the cytosol. Lysophospholipase L1 (2-acylglycerophosphotidate, n-C16:0) (EC 3.1.1.5), encoded by EFS1_RS02260 or WP_002389382.1 or EFS1_RS00480. MetaNetX MNXR69334.
- Glycerol 3-phosphate + cis-hexadec-9-enoyl-[acyl-carrier protein] (n-C16:1) → 1-hexadec-9-enoyl-sn-glycerol 3-phosphate + acyl carrier protein in the cytosol. glycerol-3-phosphate acyltransferase (C16:1) (EC 2.3.1.15), encoded by WP_002360243.1 or (EFS1_RS07245 and EFS1_RS13015). MetaNetX MNXR82925.
- 1-hexadec-9-enoyl-sn-glycerol 3-phosphate + cis-hexadec-9-enoyl-[acyl-carrier protein] (n-C16:1) → acyl carrier protein + 1,2-dihexadec-9-enoyl-sn-glycerol 3-phosphate in the cytosol. 1-hexadec-7-enoyl-sn-glycerol 3-phosphate O-acyltransferase (n-C16:1) (EC 2.3.1.51), encoded by WP_002356461.1 or EFS1_RS11080. MetaNetX MNXR81585.
- CTP + H+ + 1,2-dihexadec-9-enoyl-sn-glycerol 3-phosphate → CDP-1,2-dihexadec-9-enoylglycerol + Diphosphate in the cytosol. CDP-diacylglycerol synthetase (n-C16:1) (EC 2.7.7.41), encoded by WP_002359680.1 or EFS1_RS10305. MetaNetX MNXR68652.
- CDP-1,2-dihexadec-9-enoylglycerol + Glycerol 3-phosphate → CMP + H+ + Phosphatidylglycerophosphate (dihexadec-9-enoyl, n-C16:1) in the cytosol. Phosphatidylglycerol synthase (n-C16:1) (EC 2.7.8.5), encoded by EFS1_RS13205 or WP_002365382.1. MetaNetX MNXR69697.
- H2O + Phosphatidylglycerophosphate (dihexadec-9-enoyl, n-C16:1) → Phosphatidylglycerol (dihexadec-9-enoyl, n-C16:1) + phosphate in the cytosol. phosphatidylglycerol phosphate phosphatase (n-C16:1) (EC 3.1.3.27), encoded by WP_002355457.1. MetaNetX MNXR69685.
- 1-hexadec-9-enoyl-sn-glycerol 3-phosphate + H2O → Glycerol 3-phosphate + H+ + Hexadecenoate (n-C16:1) in the cytosol. Lysophospholipase L1 (2-acylglycerophosphotidate, n-C16:1) (EC 3.1.1.5), encoded by WP_002389382.1 or EFS1_RS00480 or EFS1_RS02260. MetaNetX MNXR80380.
- Glycerol 3-phosphate + Octadecanoyl-ACP (n-C18:0ACP) → 1-octadecanoyl-sn-glycerol 3-phosphate + acyl carrier protein in the cytosol. glycerol-3-phosphate acyltransferase (C18:0) (EC 2.3.1.15), encoded by WP_002360243.1 or (EFS1_RS13015 and EFS1_RS07245). MetaNetX MNXR82926.
- 1-octadecanoyl-sn-glycerol 3-phosphate + Stearoyl-CoA (n-C18:0CoA) → CoA + 1,2-dioctadecanoyl-sn-glycerol 3-phosphate in the cytosol. stearoyl-1-acylglycerol-3-phosphate O-acyltransferase (EC 2.3.1.51), encoded by EFS1_RS11080 or WP_002356461.1. MetaNetX MNXR94334.
- CTP + H+ + 1,2-dioctadecanoyl-sn-glycerol 3-phosphate → CDP-1,2-dioctadecanoylglycerol + Diphosphate in the cytosol. CDP-diacylglycerol synthetase (n-C18:0) (EC 2.7.7.41), encoded by WP_002359680.1 or EFS1_RS10305. MetaNetX MNXR82154.
- CDP-1,2-dioctadecanoylglycerol + Glycerol 3-phosphate → CMP + H+ + Phosphatidylglycerophosphate (dioctadecanoyl, n-C18:0) in the cytosol. Phosphatidylglycerol synthase (n-C18:0) (EC 2.7.8.5), encoded by EFS1_RS13205 or WP_002365382.1. MetaNetX MNXR69698.
- H2O + Phosphatidylglycerophosphate (dioctadecanoyl, n-C18:0) → Phosphatidylglycerol (dioctadecanoyl, n-C18:0) + phosphate in the cytosol. phosphatidylglycerol phosphate phosphatase (n-C18:0) (EC 3.1.3.27), encoded by WP_002355457.1. MetaNetX MNXR69686.
- CDP-1,2-dioctadecanoylglycerol + L-serine → CMP + H+ + phosphatidylserine (dioctadecanoyl, n-C18:0) in the cytosol. Phosphatidylserine syntase (n-C18:0) (EC 2.7.8.8), no gene assigned. MetaNetX MNXR69817.
- H+ + phosphatidylserine (dioctadecanoyl, n-C18:0) → CO2 + phosphatidylethanolamine (dioctadecanoyl, n-C18:0) in the cytosol. Phosphatidylserine decarboxylase (n-C18:0) (EC 4.1.1.65), no gene assigned. MetaNetX MNXR69806.
- H2O + 1,2-dioctadecanoyl-sn-glycerol 3-phosphate → 1,2-Diacyl-sn-glycerol (dioctadecanoyl, n-C18:0) + phosphate in the cytosol. Phosphatidate phosphatase (n-C18:0) (EC 3.1.3.4), no gene assigned. MetaNetX MNXR94236.
- 1,2-Diacyl-sn-glycerol (dioctadecanoyl, n-C18:0) + ATP → ADP + H+ + 1,2-dioctadecanoyl-sn-glycerol 3-phosphate in the cytosol. diacylglycerol kinase (n-C18:0) (EC 2.7.1.107), encoded by WP_002389614.1 or EFS1_RS09945 or WP_002355572.1 or WP_002356498.1 or WP_002356519.1. MetaNetX MNXR94183.
- 1-octadecanoyl-sn-glycerol 3-phosphate + Octadecanoyl-ACP (n-C18:0ACP) → acyl carrier protein + 1,2-dioctadecanoyl-sn-glycerol 3-phosphate in the cytosol. 1-octadecanoyl-sn-glycerol 3-phosphate O-acyltransferase (n-C18:0) (EC 2.3.1.51), encoded by WP_002356461.1 or EFS1_RS11080. MetaNetX MNXR81586.
- 1-octadecanoyl-sn-glycerol 3-phosphate + H2O → Glycerol 3-phosphate + H+ + octadecanoate (n-C18:0) in the cytosol. Lysophospholipase L1 (2-acylglycerophosphotidate, n-C18:0) (EC 3.1.1.5), encoded by EFS1_RS02260 or WP_002389382.1 or EFS1_RS00480. MetaNetX MNXR69336.
- Glycerol 3-phosphate + cis-octadec-11-enoyl-[acyl-carrier protein] (n-C18:1) → 1-octadec-11-enoyl-sn-glycerol 3-phosphate + acyl carrier protein in the cytosol. glycerol-3-phosphate acyltransferase (C18:1) (EC 2.3.1.15), encoded by WP_002360243.1 or (EFS1_RS13015 and EFS1_RS07245). MetaNetX MNXR82928.
- 1-octadec-11-enoyl-sn-glycerol 3-phosphate + cis-octadec-11-enoyl-[acyl-carrier protein] (n-C18:1) → acyl carrier protein + 1,2-dioctadec-11-enoyl-sn-glycerol 3-phosphate in the cytosol. 1-octadec-7-enoyl-sn-glycerol 3-phosphate O-acyltransferase (n-C18:1) (EC 2.3.1.51), encoded by WP_002356461.1 or EFS1_RS11080. MetaNetX MNXR81588.
- CTP + H+ + 1,2-dioctadec-11-enoyl-sn-glycerol 3-phosphate → CDP-1,2-dioctadec-11-enoylglycerol + Diphosphate in the cytosol. CDP-diacylglycerol synthetase (n-C18:1) (EC 2.7.7.41), encoded by WP_002359680.1 or EFS1_RS10305. MetaNetX MNXR68654.
- CDP-1,2-dioctadec-11-enoylglycerol + Glycerol 3-phosphate → CMP + H+ + Phosphatidylglycerophosphate (dioctadec-11-enoyl, n-C18:1) in the cytosol. Phosphatidylglycerol synthase (n-C18:1) (EC 2.7.8.5), encoded by WP_002365382.1 or EFS1_RS13205. MetaNetX MNXR69699.
- H2O + Phosphatidylglycerophosphate (dioctadec-11-enoyl, n-C18:1) → Phosphatidylglycerol (dioctadec-11-enoyl, n-C18:1) + phosphate in the cytosol. phosphatidylglycerol phosphate phosphatase (n-C18:1) (EC 3.1.3.27), encoded by WP_002355457.1. MetaNetX MNXR69687.
- 1-octadec-11-enoyl-sn-glycerol 3-phosphate + H2O → Glycerol 3-phosphate + H+ + octadecenoate (n-C18:1) in the cytosol. Lysophospholipase L1 (2-acylglycerophosphotidate, n-C18:1) (EC 3.1.1.5), encoded by EFS1_RS02260 or WP_002389382.1 or EFS1_RS00480. MetaNetX MNXR69337.
- fa4coa,Anteiso-C15:0 CoA Anteisopentadecanoyl-CoA + Glycerol 3-phosphate + H+ → 1-anteisopentadecanoyl-sn-glycerol 3-phosphate (12-methyl-tetradecanoyl, anteiso-C15) + CoA in the cytosol. anteisopentadecanoyl-glycerol-3-phosphate O-acyltransferase (EC 2.3.1.15), encoded by WP_002360243.1 or (EFS1_RS13015 and EFS1_RS07245). MetaNetX MNXR28666.
- 1-anteisopentadecanoyl-sn-glycerol 3-phosphate (12-methyl-tetradecanoyl, anteiso-C15) + fa4coa,Anteiso-C15:0 CoA Anteisopentadecanoyl-CoA → CoA + H+ + 1,2-dianteisopentadecanoyl-sn-glycerol 3-phosphate (12-methyl-tetradecanoyl, anteiso-C15) in the cytosol. anteisopentadecanoyl-1-acylglycerol-3-phosphate O-acyltransferase (EC 2.3.1.51), encoded by EFS1_RS11080 or WP_002356461.1. MetaNetX MNXR28675.
- CTP + H+ + 1,2-dianteisopentadecanoyl-sn-glycerol 3-phosphate (12-methyl-tetradecanoyl, anteiso-C15) → CDP-1,2-dianteisopentadecanoylglycerol (12-methyl-tetradecanoyl, anteiso-C15) + Diphosphate in the cytosol. anteisopentadecanoyl-phosphatidate cytidylyltransferase (EC 2.7.7.41), encoded by EFS1_RS10305 or WP_002359680.1. MetaNetX MNXR80505.
- CDP-1,2-dianteisopentadecanoylglycerol (12-methyl-tetradecanoyl, anteiso-C15) + Glycerol 3-phosphate → CMP + H+ + Phosphatidylglycerophosphate (12-methyl-tetradecanoyl, anteiso-C15) in the cytosol. anteisopentadecanoyl-CDPdiacylglycerolsn-glycerol-3-phosphate 3-phosphatidyltransferase (EC 2.7.8.5), encoded by WP_002365382.1 or EFS1_RS13205. MetaNetX MNXR28720.
- H2O + Phosphatidylglycerophosphate (12-methyl-tetradecanoyl, anteiso-C15) → Phosphatidylglycerol (12-methyl-tetradecanoyl, anteiso-C15) + phosphate in the cytosol. anteisopentadecanoyl-Phosphatidylglycerophosphate phosphohydrolase (EC 3.1.3.27), encoded by WP_002355457.1. MetaNetX MNXR28726.
- fa12coa,Anteiso-C17:0 CoA Anteisoheptadecanoyl-CoA + Glycerol 3-phosphate → 1-anteisoheptadecanoyl-sn-glycerol 3-phosphate (14-methyl-hexadecanoyl, anteiso-C17) + CoA in the cytosol. anteisoheptadecanoyl-glycerol-3-phosphate O-acyltransferase (EC 2.3.1.15), encoded by WP_002360243.1 or (EFS1_RS07245 and EFS1_RS13015). MetaNetX MNXR28663.
- 1-anteisoheptadecanoyl-sn-glycerol 3-phosphate (14-methyl-hexadecanoyl, anteiso-C17) + fa12coa,Anteiso-C17:0 CoA Anteisoheptadecanoyl-CoA → CoA + 1,2-dianteisoheptadecanoyl-sn-glycerol 3-phosphate (14-methyl-hexadecanoyl, anteiso-C17) in the cytosol. anteisoheptadecanoyl-1-acylglycerol-3-phosphate O-acyltransferase (EC 2.3.1.51), encoded by WP_002356461.1 or EFS1_RS11080. MetaNetX MNXR28671.
- CTP + H+ + 1,2-dianteisoheptadecanoyl-sn-glycerol 3-phosphate (14-methyl-hexadecanoyl, anteiso-C17) → CDP-1,2-dianteisoheptadecanoylglycerol (14-methyl-hexadecanoyl, anteiso-C17) + Diphosphate in the cytosol. anteisoheptadecanoyl-phosphatidate cytidylyltransferase (EC 2.7.7.41), encoded by WP_002359680.1 or EFS1_RS10305. MetaNetX MNXR80502.
- CDP-1,2-dianteisoheptadecanoylglycerol (14-methyl-hexadecanoyl, anteiso-C17) + Glycerol 3-phosphate → CMP + H+ + Phosphatidylglycerophosphate (14-methyl-hexadecanoyl, anteiso-C17) in the cytosol. anteisoheptadecanoyl-CDPdiacylglycerolsn-glycerol-3-phosphate 3-phosphatidyltransferase (EC 2.7.8.5), encoded by EFS1_RS13205 or WP_002365382.1. MetaNetX MNXR28717.
- H2O + Phosphatidylglycerophosphate (14-methyl-hexadecanoyl, anteiso-C17) → Phosphatidylglycerol (14-methyl-hexadecanoyl, anteiso-C17) + phosphate in the cytosol. anteisoheptadecanoyl-Phosphatidylglycerophosphate phosphohydrolase (EC 3.1.3.27), encoded by WP_002355457.1. MetaNetX MNXR28723.
- CDP-1,2-dianteisoheptadecanoylglycerol (14-methyl-hexadecanoyl, anteiso-C17) + L-serine → CMP + H+ + Phosphatidylserine (14-methyl-hexadecanoyl, anteiso-C17) in the cytosol. anteisoheptadecanoyl-CDPdiacylglycerol-serine O-phosphatidyltransferase (EC 2.7.8.8), no gene assigned. MetaNetX MNXR28684.
- H+ + Phosphatidylserine (14-methyl-hexadecanoyl, anteiso-C17) → CO2 + Phosphatidylethanolamine (14-methyl-hexadecanoyl, anteiso-C17) in the cytosol. anteisoheptadecanoyl-phosphatidylserine decarboxylase (EC 4.1.1.65), no gene assigned. MetaNetX MNXR28690.
- H2O + 1,2-dianteisoheptadecanoyl-sn-glycerol 3-phosphate (14-methyl-hexadecanoyl, anteiso-C17) → 1,2-Dianteisoheptadecanoyl-sn-glycerol + phosphate in the cytosol. anteisoheptadecanoyl-phosphatidic acid phosphatase (EC 3.1.3.4), no gene assigned. MetaNetX MNXR28696.
- 1,2-Dianteisoheptadecanoyl-sn-glycerol + UDPglucose ⇌ H+ + Monoglucosyl-1,2 dianteisoheptadecanoylglycerol + UDP in the cytosol. anteisoheptadecanoyl-UDP-glucosyltransferase (monoglucosyl), no gene assigned. MetaNetX MNXR80529.
- Monoglucosyl-1,2 dianteisoheptadecanoylglycerol + UDPglucose ⇌ Diglucosyl-1,2 dianteisoheptadecanoylglycerol + H+ + UDP in the cytosol. anteisoheptadecanoyl-UDP-glucosyltransferase (diglucosyl), no gene assigned. MetaNetX MNXR80520.
- 1,2-Dianteisoheptadecanoyl-sn-glycerol + ATP → ADP + H+ + 1,2-dianteisoheptadecanoyl-sn-glycerol 3-phosphate (14-methyl-hexadecanoyl, anteiso-C17) in the cytosol. anteisoheptadecanoyl-Diacylglycerol kinase (EC 2.7.1.107), encoded by WP_002356498.1 or WP_002356519.1 or WP_002389614.1 or EFS1_RS09945 or WP_002355572.1. MetaNetX MNXR28711.
- Glycerol 3-phosphate + H+ + fa1coa,Iso-C14:0 CoA Isotetradecanoyl-CoA → 1-isotetradecanoyl-sn-glycerol 3-phosphate (12-methyl-tridecanoyl, iso-C14) + CoA in the cytosol. isotetradecanoyl-glycerol-3-phosphate O-acyltransferase (EC 2.3.1.15), encoded by WP_002360243.1 or (EFS1_RS07245 and EFS1_RS13015). MetaNetX MNXR28664.